# Naphthalene degradation - Streptococcus pneumoniae OXC141 (serotype 3)
KEGG pathway snx00626
Organism: Streptococcus pneumoniae OXC141 (serotype 3) (Prokaryotes > Bacteria > Bacilli > Streptococcus)
Projected from a reference pathway through KEGG orthologs, so not all of it need apply to this organism.
Class: Metabolism > Xenobiotics biodegradation and metabolism

## Reactions
1-Hydroxymethylnaphthalene => 1-Naphthaldehyde. 1-Hydroxymethylnaphthalene + NAD+ <=> 1-Naphthaldehyde + NADH + H+ (R06917, EC 1.1.1.1). Catalysed by acetaldehyde dehydrogenase / alcohol dehydrogenase: adhE (SPNOXC17830); alcohol dehydrogenase, propanol-preferring: adhP (SPNOXC03030).
(2-Naphthyl)methanol => 2-Naphthaldehyde. (2-Naphthyl)methanol + NAD+ <=> 2-Naphthaldehyde + NADH + H+ (R06927, EC 1.1.1.1). Catalysed by acetaldehyde dehydrogenase / alcohol dehydrogenase: adhE; alcohol dehydrogenase, propanol-preferring: adhP.
